Exchange/demand reaction in Helicobacter pylori NQ352
Subsystem of AGORA2 Helicobacter pylori NQ352, a genome-scale metabolic model of Helicobacter pylori NQ352, version 2.01. It holds 122 reactions and 101 genes.
Reactions are grouped by the subsystem they have in other AGORA2 strains.

1. Demand for ATP, Cytosolic
   ATP + H2O → ADP + H+ + phosphate  (cytoplasm)

2. DNA replication
   → DNA replication  (cytoplasm)
   Genes: unknown gene and (HPNQ352_RS07050 or WP_001181937.1) and unknown gene and HPNQ352_RS00265 and unknown gene and HPNQ352_RS02955 and (WP_000601527.1 or HPNQ352_RS02540) and unknown genes and (WP_001066138.1 or HPNQ352_RS03360 or WP_001990371.1 or HPNQ352_RS03945 or HPNQ352_RS03940 or HPNQ352_RS03350) and unknown gene and HPNQ352_RS00850 and (HPNQ352_RS05130 or WP_000482450.1) and HPNQ352_RS00780 and (WP_001154009.1 or HPNQ352_RS01720) and unknown genes and HPNQ352_RS07055

3. Protein biosynthesis
   → Protein biosynthesis  (cytoplasm)
   Genes: HPNQ352_RS00455 and unknown gene and HPNQ352_RS00445 and HPNQ352_RS00390 and HPNQ352_RS00385 and HPNQ352_RS04720 and HPNQ352_RS04360 and HPNQ352_RS00355 and HPNQ352_RS00415 and HPNQ352_RS05125 and (WP_001223439.1 or HPNQ352_RS01860) and HPNQ352_RS00400 and HPNQ352_RS06980 and HPNQ352_RS03030 and HPNQ352_RS00450 and HPNQ352_RS00350 and HPNQ352_RS03725 and HPNQ352_RS02160 and HPNQ352_RS07120 and HPNQ352_RS04015 and HPNQ352_RS08150 and HPNQ352_RS00395 and HPNQ352_RS00440 and HPNQ352_RS08395 and HPNQ352_RS00420 and HPNQ352_RS08010 and unknown gene and HPNQ352_RS06875 and HPNQ352_RS05175 and unknown gene and HPNQ352_RS00465 and HPNQ352_RS00430 and HPNQ352_RS04960 and HPNQ352_RS03035 and HPNQ352_RS00330 and HPNQ352_RS02900 and HPNQ352_RS07565 and HPNQ352_RS08155 and HPNQ352_RS08400 and HPNQ352_RS08120 and HPNQ352_RS04990 and HPNQ352_RS08145 and HPNQ352_RS09120 and (HPNQ352_RS05815 or WP_000126877.1) and HPNQ352_RS00345 and HPNQ352_RS06625 and HPNQ352_RS00410 and HPNQ352_RS00425 and HPNQ352_RS08195 and HPNQ352_RS06365 and HPNQ352_RS04030 and HPNQ352_RS02865 and HPNQ352_RS06075 and HPNQ352_RS00460 and HPNQ352_RS06865 and HPNQ352_RS00405 and HPNQ352_RS04285 and HPNQ352_RS00375 and HPNQ352_RS08165 and HPNQ352_RS04725 and HPNQ352_RS08170 and HPNQ352_RS05710 and HPNQ352_RS06880 and HPNQ352_RS00140 and HPNQ352_RS05070 and HPNQ352_RS00380 and HPNQ352_RS08350 and unknown gene and HPNQ352_RS03780 and unknown gene and HPNQ352_RS00470 and HPNQ352_RS01445 and HPNQ352_RS00340 and HPNQ352_RS05135 and HPNQ352_RS04970 and HPNQ352_RS00435 and HPNQ352_RS08445

4. RNA transcription
   → RNA transcription  (cytoplasm)
   Genes: HPNQ352_RS00335 and HPNQ352_RS08160 and (HPNQ352_RS05050 or WP_001875013.1) and HPNQ352_RS01950 and (HPNQ352_RS08375 or WP_000725890.1) and unknown genes and HPNQ352_RS08160 and HPNQ352_RS04985 and unknown genes

Boundary reactions, cytoplasm, leaves the system: 4-Hydroxy-benzyl alcohol; 5-deoxyribose; 5-Methylthio-D-ribose; L-homocysteine.

Boundary reactions, cytoplasm, both ways: 4,5-dihydroxy-2,3-pentanedione; Produced biomass.

Boundary reactions, extracellular, both ways: meso-2,6-Diaminoheptanedioate; 7-Aminoclonazepam; chenodeoxycholate; Acetoacetate; Adenine; Adenosylcobalamin; 2-Oxoglutarate; L-alanine; L-alanyl-L-aspartate; L-alanyl-L-glutamine; L-alanyl-L-glutamate; L-alanylglycine; L-alanyl-L-histidine; L-alanyl-L-leucine; L-alanyl-L-threonine; 7-Amino Nitrozepam; L-arginine; L-asparagine; L-aspartate; Biotin; Butyrate; benzoate; Benzamide; calcium(2+); L-cysteinylglycine; Chloramphenicol; Cholate; Chloride; Carbon dioxide; Co2+; Cu2+; L-cysteine; Clonazepam; deoxycholic acid; laurate; glycochenodeoxycholate; Fe2+; Fe3+; Folate; Formate; Fumarate; D-Galactose; glycocholate; D-glucose; D-gluconate; L-glutamine; L-glutamate; Glycine; Glycyl-L-asparagine; Glycyl-L-aspartate; glycine betaine; Glycerol 3-phosphate; Gly-Cys; Glycyl-L-glutamine; Glycyl-L-glutamate; Glycylleucine; Glycyl-L-methionine; Glycylphenylalanine; Glycylproline; Glycyl-L-tyrosine; proton; Water; Hydrogen sulfide; L-histidine; Hypoxanthine; L-isoleucine; potassium; L-lactate; L-leucine; L-malate; D-Methionine; L-methionine; L-methionyl-L-alanine; L-methionine-R-sulfoxide; L-Methionine Sulfoxide; magnesium; Mn2+; Menaquinone 7; Sodium; Nicotinamide; Nitrosochloramphenicol; Ammonium; nickel; Nitrite; Nitrazepam, Benzalin, Neozepam; O2; octadecanoate (n-C18:0); L-phenylalanine; Protoheme; hydrogenphosphate; (R)-Pantothenate; Diphosphate; L-proline; Putrescine; Pyridoxal; Pyridoxine; Pyruvate; Riboflavin; L-serine; sulfate; Spermidine; Succinate; Taurine; taurocholate; taurochenodeoxycholate; Taurodeoxycholic acid; Thiamin; Thymidine; tetradecanoate (n-C14:0); Urea; L-valine; Zinc.